EMBL GEMs Grimontia hollisae ATCC 33564: Folate Metabolism
Organism: Grimontia hollisae ATCC 33564
8 reactions and 5 genes.
The model file names no subsystems; reactions are grouped by the subsystem or pathway that their identifiers have in BiGG, VMH, KEGG or MetaCyc, so a group may be only a fragment of its pathway.

reaction | equation | compartment | EC | gene rule | PMID
GCALDD: Glycolaldehyde dehydrogenase | Glycolaldehyde + H2O + NAD+ -> Glycolate + 2 H+ + NADH | cytosol | 1.2.1.21 | - | -
MTHFD: Methylenetetrahydrofolate dehydrogenase (NADP) | 5,10-Methylenetetrahydrofolate + NADP+ <-> 5,10-Methenyltetrahydrofolate + NADPH | cytosol | 1.5.1.5 | folD | -
MTHFC: Methenyltetrahydrofolate cyclohydrolase | H2O + 5,10-Methenyltetrahydrofolate <-> 10-Formyltetrahydrofolate + H+ | cytosol | 3.5.4.9 | folD | -
FTHFD: Formyltetrahydrofolate deformylase | 10-Formyltetrahydrofolate + H2O -> Formate + H+ + 5,6,7,8-Tetrahydrofolate | cytosol | 3.5.1.10 | purU | -
THFAT: Tetrahydrofolate aminomethyltransferase | H2O + 5,10-Methenyltetrahydrofolate -> 5-Formyltetrahydrofolate + H+ | cytosol | 2.1.2.10 | glyA | -
FOMETRi: Aminomethyltransferase | 5-Formyltetrahydrofolate + H+ -> H2O + 5,10-Methenyltetrahydrofolate | cytosol | 2.1.2.10 | AL542_RS06905 | -
MTHFR2: 5,10-methylenetetrahydrofolate reductase (NADH) | 2 H+ + 5,10-Methylenetetrahydrofolate + NADH -> 5-Methyltetrahydrofolate + NAD+ | cytosol | 1.5.1.20 | metF | -
MTHFR2_1: 5,10-methylenetetrahydrofolate reductase (NADH) | H+ + 5,10-Methylenetetrahydrofolate + NADH -> 5-Methyltetrahydrofolate + NAD+ | cytosol | 1.5.1.20 | metF | -